Pathway: Metabolic pathways - Maridesulfovibrio salexigens (part 6 of 6)
KEGG pathway dsa01100
Organism: Maridesulfovibrio salexigens (Prokaryotes > Bacteria > Thermodesulfobacteriota > Maridesulfovibrio)
Derived from the reference map by orthology, which does not show that the pathway is active here.

[Further reactions]
- UDP-glucose <=> D-Glucose 1-phosphate. UDP-glucose + H2O <=> UMP + D-Glucose 1-phosphate (R00287, EC 3.6.1.9). Catalysed by nucleoside triphosphate diphosphatase: Desal_1039.
- Indolepyruvate <=> Indole-3-acetaldehyde. Indolepyruvate <=> Indole-3-acetaldehyde + CO2 (R01974, EC 4.1.1.74). Catalysed by indolepyruvate decarboxylase: Desal_2664.
- 3-Hydroxyanthranilate <=> Cinnavalininate. 2 3-Hydroxyanthranilate + 4 Oxygen <=> Cinnavalininate + 2 Superoxide + 2 Hydrogen peroxide + 2 H+ (R02670, EC 1.11.1.21). Catalysed by catalase-peroxidase: Desal_1269.
- Nicotinate D-ribonucleotide <=> Deamino-NAD+. Deamino-NAD+ + H2O <=> AMP + Nicotinate D-ribonucleotide (R03004, EC 3.6.1.9). Catalysed by nucleoside triphosphate diphosphatase: Desal_1039.
- Nicotinate D-ribonucleotide <=> Nicotinate D-ribonucleoside. Nicotinate D-ribonucleotide + H2O <=> Nicotinate D-ribonucleoside + Orthophosphate (R03346, EC 3.1.3.5). Catalysed by 5'/3'-nucleotidase: Desal_1912; 5'-nucleotidase / UDP-sugar diphosphatase: Desal_1728.
- Nicotinate D-ribonucleoside <=> Nicotinate. Nicotinate D-ribonucleoside + Orthophosphate <=> Nicotinate + alpha-D-Ribose 1-phosphate + H+ (R02295, EC 2.4.2.1). Catalysed by purine-nucleoside phosphorylase: Desal_2846.
- NAD+ <=> NADP+. ATP + NAD+ <=> ADP + NADP+ (R00104, EC 2.7.1.23). Catalysed by NAD+ kinase: Desal_1022.
- NAD+ <=> Nicotinamide. NAD+ + Histone N6-acetyl-L-lysine + H2O <=> Nicotinamide + Histone-L-lysine + O-Acetyl-ADP-ribose + H+ (R10633, EC 2.3.1.286). Catalysed by NAD-dependent protein deacetylase/lipoamidase: Desal_2482.
- NAD+ <=> Nicotinamide. NAD+ + Protein N6-acetyl-L-lysine + H2O <=> Nicotinamide + Protein lysine + O-Acetyl-ADP-ribose + H+ (R10634, EC 2.3.1.286). Catalysed by NAD-dependent protein deacetylase/lipoamidase: Desal_2482.
- dGDP <=> dGTP. dGTP + Pyruvate <=> dGDP + Phosphoenolpyruvate (R01858, EC 2.7.1.40). Catalysed by pyruvate kinase: Desal_2530.
- dGDP <=> dGMP. ATP + dGMP <=> ADP + dGDP (R02090, EC 2.7.4.8). Catalysed by guanylate kinase: Desal_2818.
- dCDP <=> dCMP. ATP + dCMP <=> ADP + dCDP (R01665, EC 2.7.4.25). Catalysed by CMP/dCMP kinase: Desal_0177.
- GDP-mannose <=> GDP-D-mannuronate. GDP-mannose + H2O + 2 NAD+ <=> GDP-D-mannuronate + 2 NADH + 2 H+ (R00880, EC 1.1.1.132). Catalysed by GDP-mannose 6-dehydrogenase: Desal_3469.
- L-Alanine <=> Pyruvate. L-Alanine + NAD+ + H2O <=> Pyruvate + Ammonia + NADH + H+ (R00396, EC 1.4.1.1). Catalysed by alanine dehydrogenase: Desal_3303, Desal_3402.
- L-Alanine <=> D-Alanine (R00401, EC 5.1.1.1). Catalysed by alanine racemase: Desal_0616, Desal_3305.
- Formylmethanofuran <=> Formate. Formylmethanofuran + H2O <=> Formate + Methanofuran (R08060, EC 1.2.7.12). Catalysed by formylmethanofuran dehydrogenase subunit E: Desal_0072, Desal_0380, Desal_2666.
- Formate <=> CO2. Formate + NAD+ <=> H+ + CO2 + NADH (R00519, EC 1.17.1.9). Catalysed by formate dehydrogenase major subunit: Desal_1924, Desal_2659; formate dehydrogenase iron-sulfur subunit: Desal_0829, Desal_1377, Desal_1923, Desal_2658; formate dehydrogenase subunit gamma: Desal_0373.
- Formate <=> CO2. Formate + Coenzyme F420 <=> CO2 + Reduced coenzyme F420 (R10797, EC 1.17.98.3). Catalysed by formate dehydrogenase (coenzyme F420) beta subunit: Desal_0598.
- D-Arginine <=> 5-Guanidino-2-oxopentanoate. D-Arginine + 2-Oxo acid <=> 5-Guanidino-2-oxopentanoate + D-Amino acid (R02924, EC 2.6.1.21). Catalysed by D-alanine transaminase: Desal_1397.
- Indole <=> L-Tryptophan. L-Serine + Indole <=> L-Tryptophan + H2O (R00674, EC 4.2.1.20). Catalysed by tryptophan synthase alpha chain: Desal_3054; tryptophan synthase beta chain: Desal_3010, Desal_3055.
- O-Phospho-L-serine <=> L-Cysteine. O-Phospho-L-serine + Hydrogen sulfide <=> L-Cysteine + Orthophosphate (R07274, EC 2.5.1.47). Catalysed by cysteine synthase: Desal_0136.
- dTTP <=> dTMP. dTTP + H2O <=> dTMP + Diphosphate (R11323, EC 3.6.1.9, 3.6.1.-). Catalysed by nucleoside triphosphate diphosphatase: Desal_1039; nucleoside triphosphate pyrophosphatase: Desal_2463.
- dTMP <=> Thymine. dTMP + H2O <=> Thymine + 2-Deoxy-D-ribose 1-phosphate (R12956, EC 3.2.2.10). Catalysed by pyrimidine/purine-5'-nucleotide nucleosidase: Desal_2242.
- Thymidine <=> dTMP. dTMP + H2O <=> Thymidine + Orthophosphate (R01569, EC 3.1.3.5). Catalysed by 5'/3'-nucleotidase: Desal_1912; 5'-nucleotidase / UDP-sugar diphosphatase: Desal_1728.
- 7,8-Diaminononanoate <=> 8-Amino-7-(carboxyamino)nonanoate. 7,8-Diaminononanoate + CO2 <=> 8-Amino-7-(carboxyamino)nonanoate (R12933, EC 6.3.3.3). Catalysed by dethiobiotin synthetase: Desal_2979.
- Biotin <=> Biotinyl-5'-AMP. ATP + Biotin <=> Diphosphate + Biotinyl-5'-AMP (R01074, EC 6.3.4.15). Catalysed by BirA family transcriptional regulator, biotin operon repressor / biotin---[acetyl-CoA-carboxylase] ligase: Desal_2038.
- Biotinyl-5'-AMP <=> Holo-[carboxylase]. Biotinyl-5'-AMP + Apo-[carboxylase] <=> AMP + Holo-[carboxylase] (R05145, EC 6.3.4.15). Catalysed by BirA family transcriptional regulator, biotin operon repressor / biotin---[acetyl-CoA-carboxylase] ligase: Desal_2038.
- HCO3- <=> CO2. HCO3- + H+ <=> CO2 + H2O (R10092, EC 4.2.1.1). Catalysed by carbonic anhydrase: Desal_3680.
- ADP-glucose <=> alpha-Maltose 1-phosphate. ADP-glucose + D-Glucose 1-phosphate <=> ADP + alpha-Maltose 1-phosphate (R11530, EC 2.4.1.342). Catalysed by alpha-maltose-1-phosphate synthase: Desal_0405.
- Maltose <=> D-Glucose. Amylose + n D-Glucose <=> n Maltose (R05196, EC 2.4.1.25). Catalysed by 4-alpha-glucanotransferase: Desal_1074.
- S-Adenosyl-L-homocysteine <=> S-Inosyl-L-homocysteine. S-Adenosyl-L-homocysteine + H2O <=> S-Inosyl-L-homocysteine + Ammonia (R00193, EC 3.5.4.28). Catalysed by 5-methylthioadenosine/S-adenosylhomocysteine deaminase: Desal_1600.
- Galactosylceramide <=> GM4. Galactosylceramide + N-Acetylneuraminate <=> GM4 + H2O (R04018, EC 3.2.1.18). Catalysed by sialidase-1: Desal_0569.
- Reduced FMN <=> Prenylated FMNH2. Dimethylallyl phosphate + Reduced FMN <=> Prenylated FMNH2 + Orthophosphate (R11225, EC 2.5.1.129). Catalysed by flavin prenyltransferase: Desal_2015.
- Propanoate <=> Propanoyl-CoA. ATP + Propanoate + CoA <=> ADP + Orthophosphate + Propanoyl-CoA (R00920, EC 6.2.1.13). Catalysed by acetate---CoA ligase (ADP-forming): Desal_3002, Desal_3045.
- Propanoate <=> Propanoyl-CoA. ATP + Propanoate + CoA <=> AMP + Diphosphate + Propanoyl-CoA (R00925, EC 6.2.1.1). Catalysed by acetyl-CoA synthetase: Desal_0092, Desal_0152, Desal_2829, Desal_3683.
- Propanoate <=> Propanoyl phosphate. ATP + Propanoate <=> ADP + Propanoyl phosphate (R01353, EC 2.7.2.1). Catalysed by acetate kinase: Desal_2569.
- D-Tagatose 6-phosphate <=> D-Tagatose 1,6-bisphosphate. D-Tagatose 6-phosphate + ATP <=> D-Tagatose 1,6-bisphosphate + ADP (R03236, EC 2.7.1.11). Catalysed by 6-phosphofructokinase 1: Desal_0013.
- D-Tagatose 6-phosphate <=> D-Tagatose 1,6-bisphosphate. CTP + D-Tagatose 6-phosphate <=> CDP + D-Tagatose 1,6-bisphosphate (R03237, EC 2.7.1.11). Catalysed by 6-phosphofructokinase 1: Desal_0013.
- D-Tagatose 6-phosphate <=> D-Tagatose 1,6-bisphosphate. UTP + D-Tagatose 6-phosphate <=> UDP + D-Tagatose 1,6-bisphosphate (R03238, EC 2.7.1.11). Catalysed by 6-phosphofructokinase 1: Desal_0013.
- D-Tagatose 6-phosphate <=> D-Tagatose 1,6-bisphosphate. ITP + D-Tagatose 6-phosphate <=> IDP + D-Tagatose 1,6-bisphosphate (R03239, EC 2.7.1.11). Catalysed by 6-phosphofructokinase 1: Desal_0013.
- myo-Inositol 4-phosphate <=> myo-Inositol. myo-Inositol 4-phosphate + H2O <=> myo-Inositol + Orthophosphate (R01186, EC 3.1.3.25). Catalysed by myo-inositol-1(or 4)-monophosphatase: Desal_1932.
- Glycerone <=> Glycerone phosphate. Phosphoenolpyruvate + Glycerone <=> Pyruvate + Glycerone phosphate (R01012, EC 2.7.1.121). Catalysed by phosphoenolpyruvate---glycerone phosphotransferase subunit DhaK: Desal_2545; phosphoenolpyruvate---glycerone phosphotransferase subunit DhaL: Desal_2544.
- Agmatine <=> N-Carbamoylputrescine. Agmatine + H2O <=> N-Carbamoylputrescine + Ammonia (R01416, EC 3.5.3.12). Catalysed by agmatine deiminase: Desal_2990.
- 3,4-Dihydroxymandelaldehyde <=> 3,4-Dihydroxyphenylethyleneglycol. 3,4-Dihydroxyphenylethyleneglycol + NAD+ <=> 3,4-Dihydroxymandelaldehyde + NADH + H+ (R04880, EC 1.1.1.1). Catalysed by alcohol dehydrogenase: Desal_0289, Desal_1318; alcohol dehydrogenase: Desal_0284.
- Creatinine <=> N-Methylhydantoin. Creatinine + H2O <=> N-Methylhydantoin + Ammonia (R02922, EC 3.5.4.21). Catalysed by cytosine/creatinine deaminase: Desal_3169.
- N-Methylhydantoin <=> N-Carbamoylsarcosine. ATP + N-Methylhydantoin + 2 H2O <=> ADP + Orthophosphate + N-Carbamoylsarcosine (R03187, EC 3.5.2.14). Catalysed by N-methylhydantoinase A: Desal_3220; N-methylhydantoinase B: Desal_3219.
- L-Glutamate 5-semialdehyde <=> L-Glutamate. L-Glutamate 5-semialdehyde + NAD+ + H2O <=> L-Glutamate + NADH + H+ (R00245, EC 1.2.1.88). Catalysed by RHH-type transcriptional regulator, proline utilization regulon repressor / proline dehydrogenase / delta 1-pyrroline-5-carboxylate dehydrogenase: Desal_1224.
- 3'-Phosphoadenylyl sulfate <=> Adenylyl sulfate. 3'-Phosphoadenylyl sulfate + H2O <=> Adenylyl sulfate + Orthophosphate (R00508, EC 3.1.3.7). Catalysed by 3'(2'), 5'-bisphosphate nucleotidase: Desal_1145; bifunctional oligoribonuclease and PAP phosphatase NrnA: Desal_0999.
- UDP-L-arabinose <=> UDP-L-arabinofuranose (R09009, EC 5.4.99.9). Catalysed by UDP-galactopyranose mutase: Desal_0169.
- sn-Glycerol 3-phosphate <=> Glycerone phosphate. sn-Glycerol 3-phosphate + NAD+ <=> Glycerone phosphate + NADH + H+ (R00842, EC 1.1.1.94). Catalysed by glycerol-3-phosphate dehydrogenase (NAD(P)+): Desal_0748.
- sn-Glycerol 3-phosphate <=> Glycerone phosphate. sn-Glycerol 3-phosphate + NADP+ <=> Glycerone phosphate + NADPH + H+ (R00844, EC 1.1.1.94). Catalysed by glycerol-3-phosphate dehydrogenase (NAD(P)+): Desal_0748.
- sn-Glycerol 3-phosphate <=> Glycerol. ATP + Glycerol <=> ADP + sn-Glycerol 3-phosphate (R00847, EC 2.7.1.30). Catalysed by glycerol kinase: Desal_3151.
- sn-Glycerol 3-phosphate <=> Glycerone phosphate. sn-Glycerol 3-phosphate + FAD <=> Glycerone phosphate + FADH2 (R00848, EC 1.1.5.3). Catalysed by glycerol-3-phosphate dehydrogenase: Desal_3153.
- sn-Glycerol 3-phosphate <=> 1-Acyl-sn-glycerol 3-phosphate. Acyl phosphate + sn-Glycerol 3-phosphate <=> 1-Acyl-sn-glycerol 3-phosphate + Orthophosphate (R12241, EC 2.3.1.275). Catalysed by acyl phosphate:glycerol-3-phosphate acyltransferase: Desal_1455.
- CDP-diacylglycerol <=> Phosphatidylglycerophosphate. CDP-diacylglycerol + sn-Glycerol 3-phosphate <=> CMP + Phosphatidylglycerophosphate (R01801, EC 2.7.8.5). Catalysed by CDP-diacylglycerol---glycerol-3-phosphate 3-phosphatidyltransferase: Desal_1810.
- CDP-diacylglycerol + Phosphatidylglycerol <=> Cardiolipin. Phosphatidylglycerol + CDP-diacylglycerol <=> Cardiolipin + CMP (R02030, EC 2.7.8.41). Catalysed by cardiolipin synthase (CMP-forming): Desal_2407.
- Cardiolipin <=> Phosphatidylglycerol. 2 Phosphatidylglycerol <=> Cardiolipin + Glycerol (R07390, EC 2.7.8.-). Catalysed by cardiolipin synthase A/B: Desal_0024.
- D-Glucose 6-phosphate <=> D-Glucose. ATP + D-Glucose <=> ADP + D-Glucose 6-phosphate (R00299, EC 2.7.1.2). Catalysed by glucokinase: Desal_2459.
- D-Glucose 6-phosphate <=> D-Fructose 6-phosphate (R00771, EC 5.3.1.9). Catalysed by glucose-6-phosphate isomerase: Desal_3771.
- D-Ornithine <=> 5-Amino-2-oxopentanoic acid. D-Ornithine + 2-Oxo acid <=> 5-Amino-2-oxopentanoic acid + D-Amino acid (R02459, EC 2.6.1.21). Catalysed by D-alanine transaminase: Desal_1397.
- Glutathione <=> Cys-Gly. Glutathione + H2O <=> Cys-Gly + L-Glutamate (R00494, EC 3.4.19.13). Catalysed by gamma-glutamyltranspeptidase / glutathione hydrolase: Desal_0669.
- Cys-Gly <=> Glycine + L-Cysteine. Cys-Gly + H2O <=> L-Cysteine + Glycine (R00899, EC 3.4.11.1). Catalysed by leucyl aminopeptidase: Desal_3194.
- Glutathione <=> (5-L-Glutamyl)-L-amino acid. Glutathione + L-Amino acid <=> Cys-Gly + (5-L-Glutamyl)-L-amino acid (R01262, EC 2.3.2.2). Catalysed by gamma-glutamyltranspeptidase / glutathione hydrolase: Desal_0669.
- R-S-Glutathione <=> R-S-Cysteinylglycine. R-S-Glutathione + H2O <=> R-S-Cysteinylglycine + L-Glutamate (R03916, EC 2.3.2.2). Catalysed by gamma-glutamyltranspeptidase / glutathione hydrolase: Desal_0669.
- R-S-Cysteinylglycine <=> S-Substituted L-cysteine. R-S-Cysteinylglycine + H2O <=> S-Substituted L-cysteine + Glycine (R04951, EC 3.4.11.1). Catalysed by leucyl aminopeptidase: Desal_3194.
- L-Fuculose 1-phosphate <=> Glycerone phosphate. L-Fuculose 1-phosphate <=> Glycerone phosphate + (S)-Lactaldehyde (R02262, EC 4.1.2.17). Catalysed by L-fuculose-phosphate aldolase: Desal_3031.
- Nitroalkane <=> Nitrite. Ethylnitronate + Oxygen + Reduced FMN <=> Acetaldehyde + Nitrite + FMN + H2O (R00025, EC 1.13.12.16). Catalysed by nitronate monooxygenase: Desal_2715.
- Trithionate <=> HSO3-. Trithionate + HO- + NAD+ + 2 H2O <=> 3 HSO3- + NADH + H+ (R00295, EC 1.8.1.22). Catalysed by dissimilatory sulfite reductase alpha subunit: Desal_0787; dissimilatory sulfite reductase beta subunit: Desal_0788.
- L-Asparagine <=> L-Aspartate. L-Asparagine + H2O <=> L-Aspartate + Ammonia (R00485, EC 3.5.1.1). Catalysed by L-asparaginase: Desal_3192.
- L-Asparagine <=> L-Aspartate. ATP + L-Aspartate + L-Glutamine + H2O <=> AMP + Diphosphate + L-Asparagine + L-Glutamate (R00578, EC 6.3.5.4). Catalysed by asparagine synthase (glutamine-hydrolysing): Desal_1082, Desal_3603.
- ITP <=> IMP. ITP + H2O <=> IMP + Diphosphate (R00720, EC 3.6.1.66). Catalysed by XTP/dITP diphosphohydrolase: Desal_3567; nucleoside triphosphate diphosphatase: Desal_1039.
- ITP <=> IDP. ATP + IDP <=> ADP + ITP (R00722, EC 2.7.4.6). Catalysed by nucleoside-diphosphate kinase: Desal_1616.
- Ethanol <=> Acetaldehyde. Ethanol + NAD+ <=> Acetaldehyde + NADH + H+ (R00754, EC 1.1.1.1). Catalysed by alcohol dehydrogenase: Desal_0289, Desal_1318; alcohol dehydrogenase: Desal_0284.
- D-Ribose <=> D-Ribose 5-phosphate. ATP + D-Ribose <=> ADP + D-Ribose 5-phosphate (R01051, EC 2.7.1.15). Catalysed by ribokinase: Desal_2549.
- Butanal <=> Butanoyl-CoA. Butanal + CoA + NAD+ <=> Butanoyl-CoA + NADH + H+ (R01172, EC 1.2.1.10). Catalysed by acetaldehyde dehydrogenase (acetylating): Desal_0471.
- Butanoylphosphate <=> Butanoyl-CoA. Butanoyl-CoA + Orthophosphate <=> CoA + Butanoylphosphate (R01174, EC 2.3.1.19). Catalysed by phosphate butyryltransferase: Desal_1478.
- Acyl-[acyl-carrier protein] <=> trans-2,3-Dehydroacyl-[acyl-carrier protein]. Acyl-[acyl-carrier protein] + NADP+ <=> trans-2,3-Dehydroacyl-[acyl-carrier protein] + NADPH + H+ (R01404, EC 1.3.1.10). Catalysed by enoyl-[acyl-carrier protein] reductase I: Desal_2022.
- 5-Methylcytosine <=> Thymine. 5-Methylcytosine + H2O <=> Thymine + Ammonia (R01411, EC 3.5.4.1). Catalysed by cytosine/creatinine deaminase: Desal_3169.
- Deoxycytidine <=> dCMP. dCMP + H2O <=> Deoxycytidine + Orthophosphate (R01664, EC 3.1.3.5). Catalysed by 5'/3'-nucleotidase: Desal_1912; 5'-nucleotidase / UDP-sugar diphosphatase: Desal_1728.
- Butanoylphosphate <=> Butanoic acid. ATP + Butanoic acid <=> ADP + Butanoylphosphate (R01688, EC 2.7.2.7). Catalysed by butyrate kinase: Desal_0133.
- (R)-S-Lactoylglutathione <=> (R)-Lactate. (R)-S-Lactoylglutathione + H2O <=> Glutathione + (R)-Lactate (R01736, EC 3.1.2.6). Catalysed by hydroxyacylglutathione hydrolase: Desal_0859, Desal_3000.
- Nicotinamide-beta-riboside <=> Nicotinamide. Nicotinamide-beta-riboside + Orthophosphate <=> Nicotinamide + alpha-D-Ribose 1-phosphate (R02294, EC 2.4.2.1). Catalysed by purine-nucleoside phosphorylase: Desal_2846.
- Nicotinamide-beta-riboside <=> Nicotinamide D-ribonucleotide. Nicotinamide D-ribonucleotide + H2O <=> Nicotinamide-beta-riboside + Orthophosphate (R02323, EC 3.1.3.5). Catalysed by 5'/3'-nucleotidase: Desal_1912; 5'-nucleotidase / UDP-sugar diphosphatase: Desal_1728.
- Nicotinamide D-ribonucleotide <=> NAD+. NAD+ + H2O <=> AMP + Nicotinamide D-ribonucleotide (R00103, EC 3.6.1.9). Catalysed by nucleoside triphosphate diphosphatase: Desal_1039.
- Nicotinamide D-ribonucleotide <=> NAD+. ATP + Nicotinamide D-ribonucleotide <=> Diphosphate + NAD+ (R00137, EC 2.7.7.18). Catalysed by nicotinate-nucleotide adenylyltransferase: Desal_1536.
- Nicotinamide D-ribonucleotide <=> Nicotinate D-ribonucleotide. Nicotinamide D-ribonucleotide + H2O <=> Nicotinate D-ribonucleotide + Ammonia (R02322, EC 3.5.1.42). Catalysed by nicotinamide-nucleotide amidase: Desal_3378.
- Deoxyuridine <=> dUMP. dUMP + H2O <=> Deoxyuridine + Orthophosphate (R02102, EC 3.1.3.5). Catalysed by 5'/3'-nucleotidase: Desal_1912; 5'-nucleotidase / UDP-sugar diphosphatase: Desal_1728.
- Deoxyuridine <=> Uracil. Deoxyuridine + Orthophosphate <=> Uracil + 2-Deoxy-D-ribose 1-phosphate (R02484, EC 2.4.2.1). Catalysed by purine-nucleoside phosphorylase: Desal_2846.
- (R)-S-Lactoylglutathione <=> Methylglyoxal. (R)-S-Lactoylglutathione <=> Glutathione + Methylglyoxal (R02530, EC 4.4.1.5). Catalysed by lactoylglutathione lyase: Desal_2466.
- beta-D-Fructose 6-phosphate <=> alpha-D-Glucose 6-phosphate. alpha-D-Glucose 6-phosphate <=> beta-D-Fructose 6-phosphate (R02740, EC 5.3.1.9). Catalysed by glucose-6-phosphate isomerase: Desal_3771.
- 2-Deoxy-D-ribose 5-phosphate <=> D-Glyceraldehyde 3-phosphate. 2-Deoxy-D-ribose 5-phosphate <=> D-Glyceraldehyde 3-phosphate + Acetaldehyde (R01066, EC 4.1.2.4). Catalysed by deoxyribose-phosphate aldolase: Desal_1523.
- 2-Deoxy-D-ribose 5-phosphate <=> Deoxyribose. 2-Deoxy-D-ribose 5-phosphate + ADP <=> Deoxyribose + ATP (R02750, EC 2.7.1.15). Catalysed by ribokinase: Desal_2549.
- 3-Oxoacyl-[acyl-carrier protein] <=> (3R)-3-Hydroxyacyl-[acyl-carrier protein]. (3R)-3-Hydroxyacyl-[acyl-carrier protein] + NADP+ <=> 3-Oxoacyl-[acyl-carrier protein] + NADPH + H+ (R02767, EC 1.1.1.100). Catalysed by 3-oxoacyl-[acyl-carrier protein] reductase: Desal_0541, Desal_0576, Desal_0660, Desal_1839.
- (3R)-3-Hydroxyacyl-[acyl-carrier protein] <=> trans-2,3-Dehydroacyl-[acyl-carrier protein]. (3R)-3-Hydroxyacyl-[acyl-carrier protein] <=> trans-2,3-Dehydroacyl-[acyl-carrier protein] + H2O (R10208, EC 4.2.1.59). Catalysed by 3-hydroxyacyl-[acyl-carrier-protein] dehydratase: Desal_0529, Desal_2521.
- UDP-N-acetylmuramoyl-L-alanine <=> UDP-N-acetylmuramoyl-L-alanyl-D-glutamate. ATP + UDP-N-acetylmuramoyl-L-alanine + D-Glutamate <=> ADP + Orthophosphate + UDP-N-acetylmuramoyl-L-alanyl-D-glutamate (R02783, EC 6.3.2.9). Catalysed by UDP-N-acetylmuramoylalanine--D-glutamate ligase: Desal_0693.
- UDP-N-acetylmuramoyl-L-alanyl-gamma-D-glutamyl-L-lysine <=> UDPMurNAc(oyl-L-Ala-D-gamma-Glu-L-Lys-D-Ala-D-Ala). ATP + UDP-N-acetylmuramoyl-L-alanyl-gamma-D-glutamyl-L-lysine + D-Alanyl-D-alanine <=> ADP + Orthophosphate + UDPMurNAc(oyl-L-Ala-D-gamma-Glu-L-Lys-D-Ala-D-Ala) (R04573, EC 6.3.2.10). Catalysed by UDP-N-acetylmuramoyl-tripeptide--D-alanyl-D-alanine ligase: Desal_0695.
- UDPMurNAc(oyl-L-Ala-D-gamma-Glu-L-Lys-D-Ala-D-Ala) <=> MurAc(oyl-L-Ala-D-gamma-Glu-L-Lys-D-Ala-D-Ala)-diphospho-undecaprenol. UDPMurNAc(oyl-L-Ala-D-gamma-Glu-L-Lys-D-Ala-D-Ala) + di-trans,poly-cis-Undecaprenyl phosphate <=> UMP + MurAc(oyl-L-Ala-D-gamma-Glu-L-Lys-D-Ala-D-Ala)-diphospho-undecaprenol (R05629, EC 2.7.8.13). Catalysed by phospho-N-acetylmuramoyl-pentapeptide-transferase: Desal_0694.
- MurAc(oyl-L-Ala-D-gamma-Glu-L-Lys-D-Ala-D-Ala)-diphospho-undecaprenol <=> Undecaprenyl-diphospho-N-acetylmuramoyl-(N-acetylglucosamine)-L-alanyl-gamma-D-glutamyl-L-lysyl-D-alanyl-D-alanine. MurAc(oyl-L-Ala-D-gamma-Glu-L-Lys-D-Ala-D-Ala)-diphospho-undecaprenol + UDP-N-acetyl-alpha-D-glucosamine <=> Undecaprenyl-diphospho-N-acetylmuramoyl-(N-acetylglucosamine)-L-alanyl-gamma-D-glutamyl-L-lysyl-D-alanyl-D-alanine + UDP (R05662, EC 2.4.1.227). Catalysed by UDP-N-acetylglucosamine--N-acetylmuramyl-(pentapeptide) pyrophosphoryl-undecaprenol N-acetylglucosamine transferase: Desal_0691.
- XTP <=> Xanthosine 5'-phosphate. XTP + H2O <=> Xanthosine 5'-phosphate + Diphosphate (R02720, EC 3.6.1.66). Catalysed by XTP/dITP diphosphohydrolase: Desal_3567.
- Pantetheine <=> Pantetheine 4'-phosphate. ATP + Pantetheine <=> ADP + Pantetheine 4'-phosphate (R02971, EC 2.7.1.33). Catalysed by type III pantothenate kinase: Desal_3427.
- UDP-N-acetylmuramoyl-L-alanine <=> UDP-N-acetylmuramate. ATP + UDP-N-acetylmuramate + L-Alanine <=> ADP + Orthophosphate + UDP-N-acetylmuramoyl-L-alanine (R03193, EC 6.3.2.8). Catalysed by UDP-N-acetylmuramate--alanine ligase: Desal_0690.
- 2-Carboxy-2,5-dihydro-5-oxofuran-2-acetate <=> 2-Oxo-2,3-dihydrofuran-5-acetate. 2-Carboxy-2,5-dihydro-5-oxofuran-2-acetate <=> 2-Oxo-2,3-dihydrofuran-5-acetate + CO2 (R03470, EC 4.1.1.44). Catalysed by 4-carboxymuconolactone decarboxylase: Desal_3563.
- 2',3'-Cyclic AMP <=> 3'-AMP. 2',3'-Cyclic AMP + H2O <=> 3'-AMP (R03537, EC 3.1.4.16). Catalysed by 2',3'-cyclic-nucleotide 2'-phosphodiesterase: Desal_3448.
- 3'-AMP <=> Adenosine. 3'-AMP + H2O <=> Adenosine + Orthophosphate (R01562, EC 3.1.3.6). Catalysed by 5'/3'-nucleotidase: Desal_1912.
- 2',3'-Cyclic UMP <=> 3'-UMP. 2',3'-Cyclic UMP + H2O <=> 3'-UMP (R03538, EC 3.1.4.16). Catalysed by 2',3'-cyclic-nucleotide 2'-phosphodiesterase: Desal_3448.
- 3'-UMP <=> Uridine. 3'-UMP + H2O <=> Uridine + Orthophosphate (R01877, EC 3.1.3.6). Catalysed by 5'/3'-nucleotidase: Desal_1912.
- Carbamate <=> Carbamoyl phosphate. ATP + Carbamate <=> ADP + Carbamoyl phosphate (R01395, EC 6.3.5.5). Catalysed by carbamoyl-phosphate synthase large subunit: Desal_2171, Desal_3605, Desal_3636; carbamoyl-phosphate synthase small subunit: Desal_0978.
- D-Allose 6-phosphate <=> D-Allulose 6-phosphate (R09030, EC 5.3.1.6). Catalysed by ribose 5-phosphate isomerase B: Desal_3667.
- Hydrogen selenide <=> Selenophosphoric acid. ATP + Hydrogen selenide + H2O <=> AMP + Selenophosphoric acid + Orthophosphate (R03595, EC 2.7.9.3). Catalysed by selenide, water dikinase: Desal_0640.
- Selenophosphoric acid <=> L-Selenocysteinyl-tRNA(Sec). L-Seryl-tRNA(Sec) + Selenophosphoric acid <=> L-Selenocysteinyl-tRNA(Sec) + Orthophosphate (R08219, EC 2.9.1.1). Catalysed by L-seryl-tRNA(Ser) seleniumtransferase: Desal_2187.
- Glutaminyl-tRNA <=> L-Glutamine. ATP + L-Glutamine + tRNA(Gln) <=> AMP + Diphosphate + Glutaminyl-tRNA (R03652, EC 6.1.1.18). Catalysed by glutaminyl-tRNA synthetase: Desal_3018.
- 2',3'-Cyclic CMP <=> 3'-CMP. 2',3'-Cyclic CMP + H2O <=> 3'-CMP (R03929, EC 3.1.4.16). Catalysed by 2',3'-cyclic-nucleotide 2'-phosphodiesterase: Desal_3448.
- 3'-CMP <=> Cytidine. 3'-CMP + H2O <=> Cytidine + Orthophosphate (R02370, EC 3.1.3.6). Catalysed by 5'/3'-nucleotidase: Desal_1912.
- GM3 <=> Lactosylceramide. Lactosylceramide + N-Acetylneuraminate <=> GM3 + H2O (R03491, EC 3.2.1.18). Catalysed by sialidase-1: Desal_0569.
- L-Selenocystathionine <=> Selenohomocysteine. L-Selenocystathionine + H2O <=> Selenohomocysteine + Ammonia + Pyruvate (R04941, EC 4.4.1.13). Catalysed by cysteine-S-conjugate beta-lyase: Desal_0808.
- Selenohomocysteine <=> L-Selenomethionine. Selenohomocysteine + 5-Methyltetrahydropteroyltri-L-glutamate <=> L-Selenomethionine + Tetrahydropteroyltri-L-glutamate (R09365, EC 2.1.1.13, 2.1.1.14). Catalysed by 5-methyltetrahydrofolate--homocysteine methyltransferase: Desal_3661; 5-methyltetrahydropteroyltriglutamate--homocysteine methyltransferase: Desal_0813.
- L-Selenomethionine <=> Selenomethionyl-tRNA(Met). ATP + L-Selenomethionine + tRNA(Met) <=> AMP + Diphosphate + Selenomethionyl-tRNA(Met) (R04773, EC 6.1.1.10). Catalysed by methionyl-tRNA synthetase: Desal_2176.
- 2',3'-Cyclic GMP <=> Guanosine 3'-phosphate. 2',3'-Cyclic GMP + H2O <=> Guanosine 3'-phosphate (R05135, EC 3.1.4.16). Catalysed by 2',3'-cyclic-nucleotide 2'-phosphodiesterase: Desal_3448.
- Guanosine 3'-phosphate <=> Guanosine. Guanosine 3'-phosphate + H2O <=> Guanosine + Orthophosphate (R02148, EC 3.1.3.6). Catalysed by 5'/3'-nucleotidase: Desal_1912.
- trans-3-Chloroallyl aldehyde <=> trans-3-Chloro-2-propene-1-ol. trans-3-Chloro-2-propene-1-ol + NAD+ <=> trans-3-Chloroallyl aldehyde + NADH + H+ (R05233, EC 1.1.1.1). Catalysed by alcohol dehydrogenase: Desal_0289, Desal_1318; alcohol dehydrogenase: Desal_0284.
- cis-3-Chloroallyl aldehyde <=> cis-3-Chloro-2-propene-1-ol. cis-3-Chloro-2-propene-1-ol + NAD+ <=> cis-3-Chloroallyl aldehyde + NADH + H+ (R05234, EC 1.1.1.1). Catalysed by alcohol dehydrogenase: Desal_0289, Desal_1318; alcohol dehydrogenase: Desal_0284.
- Cobalt-precorrin 3 <=> Cobalt-precorrin 4. Cobalt-precorrin 3 + S-Adenosyl-L-methionine <=> Cobalt-precorrin 4 + S-Adenosyl-L-homocysteine (R05809, EC 2.1.1.131). Catalysed by precorrin-3B C17-methyltransferase / cobalt-factor III methyltransferase: Desal_0755.
- L-Allothreonine <=> Glycine. L-Allothreonine <=> Glycine + Acetaldehyde (R06171, EC 4.1.2.48). Catalysed by threonine aldolase: Desal_1078.
- (S)-2-Aminobutanoate <=> 2-Oxobutanoate. (S)-2-Aminobutanoate + 2-Oxoglutarate <=> 2-Oxobutanoate + L-Glutamate (R10991, EC 2.6.1.42). Catalysed by branched-chain amino acid aminotransferase: Desal_2302, Desal_2437.
- Acyl-[acyl-carrier protein] <=> Acyl phosphate. Acyl-[acyl-carrier protein] + Orthophosphate <=> Acyl phosphate + Acyl-carrier protein (R12240, EC 2.3.1.274). Catalysed by phosphate acyltransferase: Desal_0662.
- Acyl-[acyl-carrier protein] + Malonyl-[acyl-carrier protein] <=> 3-Oxoacyl-[acyl-carrier protein] + CO2 + Acyl-carrier protein (R02768, EC 2.3.1.179, 2.3.1.41). Catalysed by 3-oxoacyl-[acyl-carrier-protein] synthase I: Desal_0540; 3-oxoacyl-[acyl-carrier-protein] synthase II: Desal_0523, Desal_0538, Desal_0658.

[Other genes on the map]
- Desal_2232: H+transporting two-sector ATPase B/B' subunit [K02109]
- Desal_3459: H+transporting two-sector ATPase B/B' subunit [K02109]
- Desal_2231: ATP synthase F1, alpha subunit [K02111; EC 7.1.2.2, 7.2.2.1]
- Desal_3456: ATP synthase F1, alpha subunit [K02111; EC 7.1.2.2, 7.2.2.1]
- Desal_2238: alternate F1F0 ATPase, F1 subunit beta [K02112; EC 7.1.2.2, 7.2.2.1]
- Desal_3454: ATP synthase F1, beta subunit [K02112; EC 7.1.2.2, 7.2.2.1]
- Desal_3457: ATP synthase F1, delta subunit [K02113]
- Desal_2237: ATP synthase F1, epsilon subunit [K02114]
- Desal_3453: ATP synthase F1, epsilon subunit [K02114]
- Desal_2230: H+transporting two-sector ATPase gamma subunit [K02115]
- Desal_3455: ATP synthase F1, gamma subunit [K02115]
- Desal_2921: glucosamine-6-phosphate isomerase [K02564; EC 3.5.99.6]
- Desal_3572: glycosyl transferase family 9 [K02843; EC 2.4.99.24]
- Desal_1307: glycosyl transferase group 1 [K02844; EC 2.4.1.-]
- Desal_0697: Peptidoglycan glycosyltransferase [K03587; EC 3.4.16.4]
- Desal_2168: penicillin-binding protein, 1A family [K05366; EC 2.4.99.28, 3.4.16.4]
- Desal_0714: penicillin-binding protein 1C [K05367; EC 2.4.99.28]
- Desal_3462: penicillin-binding protein 2 [K05515; EC 3.4.16.4]
- Desal_0868: peptidase C45 acyl-coenzyme A:6-aminopenicillanic acid acyl-transferase [K19200]
- Desal_3628: NAD-dependent epimerase/dehydratase [K28561; EC 1.-.-.-]

[Modules complete in this genome]
- Lysine biosynthesis, DAP aminotransferase pathway, aspartate => lysine (M00527)
- Valine/isoleucine biosynthesis, pyruvate => valine / 2-oxobutanoate => isoleucine (M00019)
- Cysteine biosynthesis, serine => cysteine (M00021)
- Tryptophan biosynthesis, chorismate => tryptophan (M00023)
- C10-C20 isoprenoid biosynthesis, bacteria (M00364)
- Ornithine biosynthesis, glutamate => ornithine (M00028)
- Adenine ribonucleotide biosynthesis, IMP => ADP,ATP (M00049)
- Guanine ribonucleotide biosynthesis, IMP => GDP,GTP (M00050)
- Pyrimidine ribonucleotide biosynthesis, UMP => UDP/UTP,CDP/CTP (M00052)
- beta-Oxidation, acyl-CoA synthesis (M00086)
- CMP-KDO biosynthesis, ribulose-5P => CMP-KDO (M00063)
- ADP-LDmanHep biosynthesis, sedoheptulose-7P => ADP-LDmanHep (M00064)
- Citrate cycle, first carbon oxidation, oxaloacetate => 2-oxoglutarate (M00010)
- Glycolysis, core module involving three-carbon compounds (M00002)
- Gluconeogenesis, oxaloacetate => fructose-6P (M00003)
- PRPP biosynthesis, ribose-5P => PRPP (M00005)
- Glycolysis (Embden-Meyerhof pathway), glucose => pyruvate (M00001)
- Pentose phosphate pathway, non-oxidative phase, fructose-6P => ribose-5P (M00007)
- Proline biosynthesis, glutamate => proline (M00015)
- Biotin biosynthesis, pimeloyl-ACP/CoA => biotin (M00123)
- C5 isoprenoid biosynthesis, non-mevalonate pathway (M00096)
- UDP-Glc biosynthesis, Glc => UDP-Glc (M00549)
- Glycine cleavage system (M00621)
- Galactose degradation, Leloir pathway, galactose => alpha-D-glucose-1P (M00632)
- UDP-Gal biosynthesis, Gal => UDP-Gal (M00554)
- F-type ATPase, prokaryotes and chloroplasts (M00157)
- Phosphate acetyltransferase-acetate kinase pathway, acetyl-CoA => acetate (M00579)
- Leucine biosynthesis, 2-oxoisovalerate => 2-oxoisocaproate (M00432)
- Fatty acid biosynthesis, elongation (M00083)
- Dissimilatory sulfate reduction, sulfate => H2S (M00596)
- Pyruvate oxidation, pyruvate => acetyl-CoA (M00307)
- Phosphatidylethanolamine (PE) biosynthesis, PA => PS => PE (M00093)
- Nitrogen fixation, nitrogen => ammonia (M00175)
- Arginine biosynthesis, ornithine => arginine (M00844)
- Heme biosynthesis, archaea, siroheme => heme (M00847)
- dTDP-L-Rha biosynthesis, Glc-1P => dTDP-L-Rha (M00793)
- Lipoic acid biosynthesis, plants and bacteria, octanoyl-ACP => dihydrolipoyl-E2/H (M00881)
- Proline degradation, proline => glutamate (M00970)
- UDP-GlcNAc biosynthesis, prokaryotes, Fru-6P => UDP-GlcNAc (M00909)
- Menaquinone biosynthesis, futalosine pathway (M00930)
- UDP-MurNAc biosynthesis, Fru-6P => UDP-MurNAc (M00995)
- UDP-GlcA/GalA biosynthesis, UDP-Glc => UDP-GlcA => UDP-GalA (M00999)
- UDP-Galf biosynthesis, UDP-Glc => UDP-Galf (M01004)
- GDP-Man biosynthesis, Fru-6P => GDP-Man (M01000)
